One subsystem of P3_G12 (Mvgnu/glyclact), a genome-scale metabolic model of an organism or community that the file does not name: 3 reactions and 2 genes.
The model file names no subsystems; reactions are grouped by the subsystem or pathway that their identifiers have in BiGG, VMH, KEGG or MetaCyc, so a group may be only a fragment of its pathway.

1. Dihydrofolate reductase (NAD+), EC 1.5.1.3
   7,8-Dihydrofolate + H+ + NADH -> NAD+ + 5,6,7,8-Tetrahydrofolate  (cytosol)
   KEGG R00936; MetaNetX MNXR97402

2. Glycine cleavage complex, EC 2.1.2.10
   S Aminomethyldihydrolipoylprotein CH6NS2X + 5,6,7,8-Tetrahydrofolate -> Dihydrolipolprotein H2S2X + 5,10-Methylenetetrahydrofolate + Ammonium  (cytosol)
   Genes: LHLLFIHP_02997 or (LHLLFIHP_02996 and LHLLFIHP_02997)
   KEGG R04125; MetaNetX MNXR100068

3. FGFT_1
   N1-(5-Phospho-D-ribosyl)glycinamide + H2O + 5,10-Methenyltetrahydrofolate -> N2-Formyl-N1-(5-phospho-D-ribosyl)glycinamide + 2 H+ + 5,6,7,8-Tetrahydrofolate  (cytosol)

Subsystem: One carbon pool by folate